KBase model GCF_000233715.2: Thiamine metabolism
Organism: Desulfoscipio gibsoniae DSM 7213
7 reactions and 7 genes.
The model file names no subsystems; reactions are grouped by the subsystem or pathway that their identifiers have in BiGG, VMH, KEGG or MetaCyc, so a group may be only a fragment of its pathway.

reaction | equation | compartment | EC | gene rule | PMID
ATP:4-amino-5-hydroxymethyl-2-methylpyrimidine 5-phosphotransferase | ATP + Toxopyrimidine <-> ADP + H+ + 4-Amino-5-phosphomethyl-2-methylpyrimidine | cytosol | 2.7.1.49 | DESGI_RS00815 | -
ATP:4-amino-2-methyl-5-phosphomethylpyrimidine phosphotransferase | ATP + H+ + 4-Amino-5-phosphomethyl-2-methylpyrimidine <-> ADP + 4-Amino-2-methyl-5-diphosphomethylpyrimidine | cytosol | 2.7.4.7 | DESGI_RS00815 | -
2-methyl-4-amino-5-hydroxymethylpyrimidine-diphosphate:4-methyl-5-(2-phosphoethyl)-thiazole 2-methyl-4-aminopyridine-5-methenyltransferase | 4-Methyl-5--2-phosphoethyl-thiazole + 4-Amino-2-methyl-5-diphosphomethylpyrimidine <-> PPi + Thiamine phosphate | cytosol | 2.5.1.3 | DESGI_RS04125 | -
ATP:thiamin-phosphate phosphotransferase | ATP + H+ + Thiamine phosphate -> ADP + TPP | cytosol | 2.7.4.16 | - | -
ATP:thiamine diphosphotransferase | ATP + Thiamin <-> AMP + TPP + H+ | cytosol | 2.7.6.2 | DESGI_RS17880 | -
1-Deoxy-D-xylulose-5-phosphate pyruvate-lyase (carboxylating) | Pyruvate + H+ + Glyceraldehyde3-phosphate -> CO2 + 1-deoxy-D-xylulose5-phosphate | cytosol | 2.2.1.7 | DESGI_RS14155 and DESGI_RS12415 | -
ATP:4-methyl-5-(2-hydroxyethyl)-thiazole 2-phosphotransferase | ATP + 4-Methyl-5--2-hydroxyethyl-thiazole <-> ADP + H+ + 4-Methyl-5--2-phosphoethyl-thiazole | cytosol | 2.7.1.50 | DESGI_RS15440 and DESGI_RS20205 | -

Genes: DESGI_RS04125, DESGI_RS00815, DESGI_RS17880, DESGI_RS14155, DESGI_RS12415, DESGI_RS15440, DESGI_RS20205